Path2Models BMID000000140262: Glycerolipid metabolism
Organism: Corynebacterium pseudotuberculosis 3/99-5
10 reactions and 15 genes.
The model assigns no subsystems; reactions are grouped by the KEGG pathway of their KEGG reaction, so a group may be only a fragment of its pathway. Arrows are two-way because the pipeline did not curate directions.

reaction | equation | compartment | EC | gene rule | PMID
MNXR2756_i: ATP:(R)-glycerate 3-phosphotransferase | H(+) + 3-phospho-D-glycerate + ADP <=> D-glycerate + ATP | intracellular | 2.7.1.31 | Cp3995_1378 or MetaCyc_GJTM_1416_MONOMER | -
MNXR1537_i: ATP:glycerone phosphotransferase | H(+) + ADP + glycerone phosphate <=> ATP + glycerone | intracellular | 2.7.1.29 | Cp3995_1083 or Cp3995_1084 or MetaCyc_GJTM_960_MONOMER or MetaCyc_GJTM_1115_MONOMER | -
MNXR2755_i: glycerol:NAD+ 2-oxidoreductase | H(+) + NADH(2-) + glycerone <=> NAD(+) + alditol | intracellular | 1.1.1.1, 1.1.1.14, 1.1.1.287, 1.1.1.6, 1.1.99.22 | Cp3995_1750 or MetaCyc_GJTM_1803_MONOMER | -
MNXR2771_i: ATP:glycerol 3-phosphotransferase | H(+) + sn-glycerol 3-phosphate(2-) + ADP <=> ATP + alditol | intracellular | 2.7.1.30 | Cp3995_0096 or MetaCyc_GJTM_100_MONOMER | -
MNXR6857_i: glycerol:NADP+ 2-oxidoreductase (glycerone-forming) | H(+) + glycerone + NADPH <=> NADP(+) + alditol | intracellular | 1.1.1.-, 1.1.1.156 | Cp3995_1750 | -
MNXR2452_i: sn-glycerol-3-phosphate phosphohydrolase | H2O + sn-glycerol 3-phosphate(2-) <=> alditol + phosphate | intracellular | 3.1.3.21 | Cp3995_0096 | -
MNXR7806_i: acyl-CoA:1-acyl-sn-glycerol-3-phosphate 2-O-acyltransferase | a 1,2-diacylglycerol-3-phosphate + CoA <=> 1-acyl-sn-glycerol 3-phosphate + acyl-CoA | intracellular | 2.3.1.51 | Cp3995_1454 or MetaCyc_GJTM_1492_MONOMER | -
MNXR6027_i: acyl-CoA:sn-glycerol-3-phosphate 1-O-acyltransferase | CoA + 1-acyl-sn-glycerol 3-phosphate <=> acyl-CoA + sn-glycerol 3-phosphate(2-) | intracellular | 2.3.1.15 | - | -
MNXR1417_i: ATP:1,2-diacylglycerol 3-phosphotransferase | H(+) + a 1,2-diacylglycerol-3-phosphate + ADP <=> ATP + 1,2-diacyl-sn-glycerol | intracellular | 2.7.1.107 | MetaCyc_GJTM_1821_MONOMER | -
MNXR4097_i: 1,2-diacyl-sn-glycerol 3-phosphate phosphohydrolase | 1,2-diacyl-sn-glycerol + phosphate <=> a 1,2-diacylglycerol-3-phosphate + H2O | intracellular | 3.1.3.4, 3.1.3.81 | MetaCyc_GJTM_2074_MONOMER or MetaCyc_GJTM_2077_MONOMER | -